One subsystem of EMBL GEMs Cronobacter sakazakii ATCC 29544, a genome-scale metabolic model of Cronobacter sakazakii ATCC 29544: 3 reactions and 6 genes.
The model file names no subsystems; reactions are grouped by the subsystem or pathway that their identifiers have in BiGG, VMH, KEGG or MetaCyc, so a group may be only a fragment of its pathway.

reaction | equation | compartment | EC | gene rule | PMID
Glutamine synthetase | ATP + L-Glutamate + Ammonium -> ADP + L-Glutamine + H+ + Phosphate | cytosol | 6.3.1.2 | glnA or WP_012124971.1 | -
Glutaminase | L-Glutamine + H2O -> L-Glutamate + Ammonium | cytosol | 6.3.5.5 | glsB or pabB | -
Glutamate synthase (NADPH) | 2-Oxoglutarate + L-Glutamine + H+ + NADPH -> 2 L-Glutamate + NADP+ | cytosol | 1.4.1.13 | CsakCS931_RS14215 and WP_042391238.1 | -

Genes: glnA, WP_012124971.1, glsB, pabB, CsakCS931_RS14215, WP_042391238.1

Subsystem: Glutamate metabolism